Arginine and proline metabolism in Actinomyces naeslundii str. Howell 279
Subsystem of AGORA 1.03 Actinomyces naeslundii str. Howell 279, a genome-scale metabolic model of Actinomyces naeslundii str. Howell 279. It holds 22 reactions and 24 genes.

- 1-Pyrroline-4-hydroxy-2-carboxylate + H2O + H+ <=> 2,5-Dioxopentanoate + Ammonium in the cytosol. 1-Pyrroline-4-hydroxy-2-carboxylate aminohydrolase (decyclizing), encoded by g.24325.CDS.286.
- N(2)-acetyl-L-ornithine + 2-Oxoglutarate <=> 2-acetamido-5-oxopentanoate + L-glutamate(1-) in the cytosol. acetylornithine transaminase (EC 2.6.1.11), encoded by g.24325.CDS.865.
- ATP + L-glutamate(1-) => ADP + L-Glutamate 5-phosphate in the cytosol. glutamate 5-kinase (EC 2.7.2.11), encoded by g.24325.CDS.1980.
- L-Glutamate 5-phosphate + H+ + NADPH <=> L-Glutamate 5-semialdehyde + NADP+ + phosphate in the cytosol. Glutamate-5-semialdehyde dehydrogenase, reversible, encoded by g.24325.CDS.2536.
- N(2)-acetyl-L-ornithine + L-glutamate(1-) <=> N-acetyl-L-glutamate(2-) + Ornithine in the cytosol. ornithine transacetylase (EC 2.3.1.35), encoded by g.24325.CDS.1216.
- Ornithine + Succinate => H2O + N2-Succinyl-L-ornithine in the cytosol. putative succinylornthine synthesis (hypothetical reaction), no gene assigned.
- Carbamoyl phosphate + N2-Succinyl-L-ornithine => phosphate + N-succinyl-L-citrulline in the cytosol. N-succinyl-L-ornithine transcarbamylase, no gene assigned.
- H2O + N-succinyl-L-citrulline => L-citrulline + H+ + Succinate in the cytosol. N-succinyl-L-citrulline desuccinylase (spontaneous), no gene assigned.
- S-Adenosyl-L-methionine + H+ <=> S-Adenosylmethioninamine + CO2 in the cytosol. Adenosylmethionine decarboxylase, encoded by g.24325.CDS.557.
- L-argininium(1+) + H2O => L-citrulline + Ammonium in the cytosol. Arginine deiminase, encoded by (g.24325.CDS.322 or g.24325.CDS.2553) or (g.24325.CDS.2553 or g.24325.CDS.322).
- ATP + CO2 + Ammonium <=> ADP + Carbamoyl phosphate + 2 H+ in the cytosol. Carbamate kinase (EC 2.7.2.2), encoded by g.24325.CDS.1973.
- N(2)-acetyl-L-ornithine + Carbamoyl phosphate => N-Acetyl-L-citrulline + phosphate in the cytosol. N-acetylornithine carbamoyltransferase, encoded by g.24325.CDS.2305.
- 2-Oxoglutarate + erythro-4-hydroxy-L-glutamate(1-) => 4-hydroxy-2-oxoglutarate(2-) + L-glutamate(1-) in the cytosol. L-Erythro-4-Hydroxyglutamate:2-Oxoglutarate Aminotransferase (EC 2.6.1.23), encoded by g.24325.CDS.1783 or g.24325.CDS.357 or g.24325.CDS.1636.
- gamma-glutamyl-gamma-butyraldehyde + H2O + NADP+ <=> gamma-glutamyl-gamma aminobutyric acid + 2 H+ + NADPH in the cytosol. gamma-glutamyl-gamma aminobutyric acid dehydrogenase (EC 1.2.1.-), encoded by g.24325.CDS.1337.
- gamma-glutamyl-gamma-butyraldehyde + H2O + NAD+ <=> gamma-glutamyl-gamma aminobutyric acid + 2 H+ + NADH in the cytosol. Gamma-glutamyl-gamma aminobutyric acid dehydrogenase, NAD, encoded by g.24325.CDS.1337.
- 5-Methylthioadenosine + H2O => 5-Methylthio-D-ribose + Adenine in the cytosol. methylthioadenosine nucleosidase (EC 3.2.2.16, 3.2.2.9), encoded by g.24325.CDS.656 and g.24325.CDS.656.
- NADP+ + L-proline <=> 1-Pyrroline-5-carboxylate + 2 H+ + NADPH in the cytosol. L-ProlineNADP+ 5-oxidoreductase, encoded by g.24325.CDS.1319.
- NAD+ + L-proline => 1-Pyrroline-5-carboxylate + 2 H+ + NADH in the cytosol. L-ProlineNAD+ 5-Oxidoreductase (EC 1.5.1.2, 1.5.99.8), encoded by g.24325.CDS.1319.
- FAD + L-proline => 1-Pyrroline-5-carboxylate + FADH2 + H+ in the cytosol. Proline Dehydrogenase (EC 1.5.-.-, 1.5.99.8), encoded by g.24325.CDS.636.
- trans-4-hydroxy-L-proline + FAD <=> L-1-Pyrroline-3-hydroxy-5-carboxylate + FADH2 + H+ in the cytosol. Proline dehydrogenase (trans-4-Hydroxy-L-proline), encoded by g.24325.CDS.636.
- 2 H2O + 2 H+ + N2-Succinyl-L-arginine => CO2 + 2 Ammonium + N2-Succinyl-L-ornithine in the cytosol. Succinylarginine dihydrolase (EC 3.5.3.23), encoded by g.24325.CDS.2553 or g.24325.CDS.322.
- H2O + 2 H+ + Urea => CO2 + 2 Ammonium in the cytosol. urease (EC 3.5.1.5), encoded by (g.24325.CDS.1732 and g.24325.CDS.1811 and g.24325.CDS.1110) or (g.24325.CDS.958 and g.24325.CDS.1498 and g.24325.CDS.1695 and g.24325.CDS.1300).

Genes: g.24325.CDS.286, g.24325.CDS.2305, g.24325.CDS.865, g.24325.CDS.557, g.24325.CDS.322, g.24325.CDS.2553, g.24325.CDS.1973, g.24325.CDS.1783, g.24325.CDS.357, g.24325.CDS.1636, g.24325.CDS.2536, g.24325.CDS.1337, g.24325.CDS.1980, g.24325.CDS.656, g.24325.CDS.1216, g.24325.CDS.1319, g.24325.CDS.636, g.24325.CDS.1732, g.24325.CDS.1811, g.24325.CDS.1110, g.24325.CDS.958, g.24325.CDS.1498, g.24325.CDS.1695, g.24325.CDS.1300